Cardiolipin Biosynthesis CL(18:2(9Z,11Z)/16:1(9Z)/18:2(9Z,11Z)/20:4(5Z,8Z,11Z,14Z)) (SMP0294030)

Organism: Mus musculus
Category: Metabolite Pathway / Metabolic

Description
Cardiolipin (CL) is an important component of the inner mitochondrial membrane where it constitutes about 20% of the total lipid composition. It is essential for the optimal function of numerous enzymes that are involved in mitochondrial energy metabolism (Wikipedia). Cardiolipin biosynthesis occurs mainly in the mitochondria, but there also exists an alternative synthesis route for CDP-diacylglycerol that takes place in the endoplasmic reticulum. This second route may supplement this pathway. All membrane-localized enzymes are coloured dark green in the image. First, dihydroxyacetone phosphate (or glycerone phosphate) from glycolysis is used by the cytosolic enzyme glycerol-3-phosphate dehydrogenase [NAD(+)] to synthesize sn-glycerol 3-phosphate. Second, the mitochondrial outer membrane enzyme glycerol-3-phosphate acyltransferase esterifies an acyl-group to the sn-1 position of sn-glycerol 3-phosphate to form 1-acyl-sn-glycerol 3-phosphate (lysophosphatidic acid or LPA). Third, the enzyme 1-acyl-sn-glycerol-3-phosphate acyltransferase converts LPA into phosphatidic acid (PA or 1,2-diacyl-sn-glycerol 3-phosphate) by esterifying an acyl-group to the sn-2 position of the glycerol backbone. PA is then transferred to the inner mitochondrial membrane to continue cardiolipin synthesis. Fourth, magnesium-dependent phosphatidate cytidylyltransferase catalyzes the conversion of PA into CDP-diacylglycerol. Fifth, CDP-diacylglycerol--glycerol-3-phosphate 3-phosphatidyltransferase synthesizes phosphatidylglycerophosphate (PGP). Sixth, phosphatidylglycerophosphatase and protein-tyrosine phosphatase dephosphorylates PGP to form phosphatidylglycerol (PG). Last, cardiolipin synthase catalyzes the synthesis of cardiolipin by transferring a phosphatidyl group from a second CDP-diacylglycerol to PG. It requires a divalent metal cation cofactor.

Reactions among these elements
1. Dihydroxyacetone phosphate + NADH => Glycerol 3-phosphate + NAD; catalysed by Glycerol-3-phosphate dehydrogenase [NAD(+)], cytoplasmic (Gpd1)

Proteins
Glycerol-3-phosphate dehydrogenase [NAD(+)], cytoplasmic (Gpd1, P13707); Glycerol-3-phosphate dehydrogenase [NAD(+)], cytoplasmic (Gpd1, Q5DTS5); 1-Acyl-sn-glycerol-3-phosphate acyltransferase epsilon (Agpat5, Q9D1E8); 1-acyl-sn-glycerol-3-phosphate acyltransferase epsilon (Agpat5, Q8CGN6); Phosphatidate cytidylyltransferase 2 (Cds2, Q99L43); Phosphatidate cytidylyltransferase 2 (Cds2, Q6NSU1); CDP-diacylglycerol--glycerol-3-phosphate 3-phosphatidyltransferase, mitochondrial (Pgs1, Q8BHF7); CDP-diacylglycerol--glycerol-3-phosphate 3-phosphatidyltransferase, mitochondrial (Pgs1, Q8R4R7); Phosphatidylglycerophosphatase and protein-tyrosine phosphatase 1 (Ptpmt1, Q66GT5); Phosphatidylglycerophosphatase and protein-tyrosine phosphatase 1 (Ptpmt1, Q9D622); Glycerol-3-phosphate acyltransferase; Cardiolipin synthase

Genes in the diagram
Gpam, Crls1

Metabolites
(9Z,11Z)-Octadecadienoyl-CoA; Coenzyme A; Cytidine monophosphate; Cytidine triphosphate; Dihydroxyacetone phosphate; Glycerol 3-phosphate; Hydrogen Ion; NAD; NADH; Palmitoleyl-CoA; PG(16:0/16:0); Phosphate; Pyrophosphate; Water

References
PMID 3027100, PMID 3755721, PMID 3015943, PMID 1721057, PMID 16682971, PMID 16141072